beta-Alanine metabolism in Chlamydomonas reinhardtii
Subsystem of creinhardtii_no_underscores (svooss/iSO1949_N_oceanica-GEM), a genome-scale metabolic model of Chlamydomonas reinhardtii. It holds 12 reactions and 14 genes.

1. S-adenosylmethioninamine:spermidine 3-aminopropyltransferase (ASAPT), EC 2.5.1.16, 2.5.1.22
   5-Methylthioadenosine + Spermine + H+ <=> S-Adenosylmethioninamine + Spermidine  (chloroplast)
   Genes: Cre06.g251500.t1.2

2. Propanoyl-CoA:(acceptor) 2,3-oxidoreductase (PPCOAOm), EC 1.3.8.7
   Propanoyl-CoA + FAD <=> FADH2 + Propenoyl-CoA  (mitochondria)
   Genes: Cre11.g467350.t1.2 or Cre16.g675850.t1.2

3. beta-alanine:2-oxoglutarate aminotransferase (BAOAT)
   beta-Alanine + 2-Oxoglutarate <=> Malonate semialdehyde + L-Glutamate  (mitochondria)
   Genes: Cre09.g413750.t1.1

4. beta-Alanine dipeptidase (BADP), EC 3.4.13.20, 3.4.13.5
   Anserine + H2O => beta-Alanine + N(pai)-Methyl-L-histidine  (cytosol)
   Genes: Cre12.g496950.t1.1

5. pantoate---beta-alanine ligase (PBAL), EC 6.3.2.1
   ATP + (R)-Pantoate + beta-Alanine => AMP + Diphosphate + (R)-Pantothenate + 2 H+  (cytosol)
   Genes: Cre02.g090150.t1.2

6. L-histidine:beta-alanine ligase (ADP-forming) (HAL)
   beta-Alanine + L-Histidine + ATP => L-Carnosine + ADP + Phosphate + H+  (cytosol)
   Genes: Cre13.g582800.t1.2

7. Histidine dipeptidase (HIDP)
   L-Carnosine + H2O => beta-Alanine + L-Histidine  (cytosol)
   Genes: Cre13.g607000.t1.2

8. primary-amine oxidase (PAO)
   1,3-Diaminopropane + O2 + H2O => beta-Aminopropion aldehyde + Ammonium + Hydrogen peroxide  (chloroplast)
   Genes: Cre01.g000650.t1.1 or Cre09.g402515.t1.1

9. 3-aminopropanal:NAD+ oxidoreductase (APor)
   beta-Aminopropion aldehyde + NAD+ + H2O => beta-Alanine + NADH + 2 H+  (chloroplast)
   Genes: Cre12.g500150.t1.1

10. dihydropyrimidine dehydrogenase (NADP+) (DHDH)
   5,6-dihydrouracil + NADP+ <=> Uracil + NADPH + H+  (cytosol)
   Genes: Cre13.g578750.t1.2

11. dihydropyrimidinase (DHPD), EC 3.5.2.2
   5,6-dihydrouracil + H2O <=> N-Carbamoyl-beta-alanine  (cytosol)
   Genes: Cre02.g097000.t1.2

12. beta-ureidopropionase (BUPN), EC 3.5.1.6
   N-Carbamoyl-beta-alanine + H2O + H+ => beta-Alanine + CO2 + Ammonium  (cytosol)
   Genes: Cre01.g022650.t1.2

Genes: Cre06.g251500.t1.2, Cre11.g467350.t1.2, Cre16.g675850.t1.2, Cre09.g413750.t1.1, Cre12.g500150.t1.1, Cre12.g496950.t1.1, Cre13.g607000.t1.2, Cre01.g000650.t1.1, Cre09.g402515.t1.1, Cre02.g090150.t1.2, Cre13.g582800.t1.2, Cre13.g578750.t1.2, Cre02.g097000.t1.2, Cre01.g022650.t1.2